PR_RA_Cellulose (itsamit/BovineGut): Amino sugar and nucleotide sugar metabolism
Organism: an organism or community that the file does not name
27 reactions and 34 genes.
The model file names no subsystems; reactions are grouped by the subsystem or pathway that their identifiers have in BiGG, VMH, KEGG or MetaCyc, so a group may be only a fragment of its pathway.

- UDP-L-Ara4FN + H+ + Undecaprenylphosphate <=> Undecaprenyl phosphate alpha-L-Ara4FN + UDP in the c0ra. UDP 4 deoxy 4 formamido L arabinose undecaprenyl phosphate 4 deoxy 4 formamido L arabinosyltransferase (EC 2.4.2.-, 2.7.8.30), encoded by fig|6666666.1104744.peg.2850.
- N-Acetyl-D-glucosamine 6-phosphate + H2O <=> Acetate + D-Glucosamine phosphate in the c0ra. N-Acetyl-D-glucosamine-6-phosphate amidohydrolase (EC 3.5.1.25), encoded by fig|6666666.1104744.peg.2795.
- D-Glucosamine1-phosphate <=> D-Glucosamine phosphate in the c0ra. D-Glucosamine 1-phosphate 1,6-phosphomutase (EC 5.4.2.10), encoded by fig|6666666.1104744.peg.2762.
- UDP-glucose <=> UDP-4-oxo-6-deoxy-D-glucose + H2O in the c0ra. UDP glucose 4 6 hydro lyase UDP 4 dehydro 6 deoxy D glucose forming (EC 4.2.1.76), encoded by fig|6666666.1104744.peg.208.
- UDP-MurNAc + NADP <=> UDP-N-acetylglucosamine enolpyruvate + NADPH + H+ in the c0ra. UDP-N-acetylmuramate:NADP+ oxidoreductase (EC 1.1.1.158, 1.3.1.98), encoded by fig|6666666.1104744.peg.1079.
- UDP-N-acetylglucosamine + Phosphoenolpyruvate <=> Phosphate + UDP-N-acetylglucosamine enolpyruvate in the c0ra. Phosphoenolpyruvate UDP N acetyl D glucosamine 1 carboxyvinyl transferase (EC 2.5.1.7), encoded by fig|6666666.1104744.peg.2774 or fig|6666666.1104744.peg.3304.
- Chitobiose + H2O => 2 N-Acetyl-D-glucosamine in the c0ra. chitobiose N acetylglucosaminohydrolase (EC 3.2.1.52), encoded by fig|6666666.1104744.peg.2241 or fig|6666666.1104744.peg.3989.
- N-Acetyl-D-glucosamine <=> N-Acetyl-D-mannosamine in the c0ra. N acetyl D glucosamine 2 epimerase (EC 2.7.1.59, 5.1.3.8), encoded by fig|6666666.1104744.peg.23.
- D-Glucosamine1-phosphate + Acetyl-CoA => N-Acetyl-D-glucosamine1-phosphate + CoA + H+ in the c0ra. Acetyl-CoA:D-glucosamine-1-phosphate N-acetyltransferase (EC 2.3.1.157), encoded by (fig|6666666.1104744.peg.625) and (fig|6666666.1104744.peg.4108 or fig|6666666.1104744.peg.3912 or fig|6666666.1104744.peg.625).
- UTP + N-Acetyl-D-glucosamine1-phosphate <=> PPi + UDP-N-acetylglucosamine in the c0ra. UTP:N-acetyl-alpha-D-glucosamine-1-phosphate uridylyltransferase (EC 2.7.7.23), encoded by ((fig|6666666.1104744.peg.625) and (fig|6666666.1104744.peg.4108 or fig|6666666.1104744.peg.625 or fig|6666666.1104744.peg.3912)) or fig|6666666.1104744.peg.270.
- UDP-N-acetylglucosamine <=> UDP-N-acetyl-D-galactosamine in the c0ra. UDP-N-acetyl-D-glucosamine 4-epimerase (EC 5.1.3.2, 5.1.3.7), encoded by fig|6666666.1104744.peg.3893 or fig|6666666.1104744.peg.1367 or fig|6666666.1104744.peg.4176 or fig|6666666.1104744.peg.334.
- UDP-N-acetylglucosamine => UDP-N-acetyl-D-mannosamine in the c0ra. UDP-N-acetyl-D-glucosamine 2-epimerase (EC 5.1.3.14), encoded by unknown gene.
- ATP + D-Galacturonate <=> D-Galacturonate 1-phosphate + ADP + H+ in the c0ra. ATP:D-galacturonate 1-phosphotransferase (EC 2.7.1.44), encoded by fig|6666666.1104744.peg.1021.
- UDP-N-acetyl-D-glucosaminouronate <=> UDP-N-acetyl-D-galactosaminuronic acid in the c0ra. UDP-N-acetyl-D-glucosaminuronate 4-epimerase (EC 5.1.3.-), encoded by fig|6666666.1104744.peg.440.
- L-Arabinose + ATP <=> beta-L-Arabinose 1-phosphate + ADP + H+ in the c0pr. ATP:L-arabinose 1-phosphotransferase (EC 2.7.1.46), encoded by fig|6666666.670881.peg.1543.
- CDPparatose <=> CDPtyvelose in the c0pr. CDP-3,6-dideoxy-D-glucose 2-epimerase (EC 5.1.3.10), encoded by fig|6666666.670881.peg.1440.
- UDP-glucose <=> UDP-4-oxo-6-deoxy-D-glucose + H2O in the c0pr. UDP glucose 4 6 hydro lyase UDP 4 dehydro 6 deoxy D glucose forming (EC 4.2.1.76), encoded by fig|6666666.670881.peg.763.
- UDP-MurNAc + NADP <=> UDP-N-acetylglucosamine enolpyruvate + NADPH + H+ in the c0pr. UDP-N-acetylmuramate:NADP+ oxidoreductase (EC 1.1.1.158, 1.3.1.98), encoded by fig|6666666.670881.peg.599.
- UDP-N-acetylglucosamine + Phosphoenolpyruvate <=> Phosphate + UDP-N-acetylglucosamine enolpyruvate in the c0pr. Phosphoenolpyruvate UDP N acetyl D glucosamine 1 carboxyvinyl transferase (EC 2.5.1.7), encoded by fig|6666666.670881.peg.3065.
- ATP + D-Galacturonate <=> D-Galacturonate 1-phosphate + ADP + H+ in the c0pr. ATP:D-galacturonate 1-phosphotransferase (EC 2.7.1.44), encoded by fig|6666666.670881.peg.1412.
- D-Glucosamine1-phosphate <=> D-Glucosamine phosphate in the c0pr. D-Glucosamine 1-phosphate 1,6-phosphomutase (EC 5.4.2.10), encoded by fig|6666666.670881.peg.1026 or fig|6666666.670881.peg.304.
- H2O + D-Glucosamine phosphate => NH3 + D-fructose-6-phosphate in the c0pr. D glucosamine 6 phosphate aminohydrolase ketol isomerizing (EC 3.5.99.6), encoded by fig|6666666.670881.peg.1221 or fig|6666666.670881.peg.114.
- D-Glucosamine1-phosphate + Acetyl-CoA => N-Acetyl-D-glucosamine1-phosphate + CoA + H+ in the c0pr. Acetyl-CoA:D-glucosamine-1-phosphate N-acetyltransferase (EC 2.3.1.157), encoded by unknown gene.
- N-Acetyl-D-glucosamine1-phosphate + UTP => PPi + UDP-N-acetylglucosamine in the c0pr. UTP:N-acetyl-alpha-D-glucosamine-1-phosphate uridylyltransferase (EC 2.7.7.23), encoded by unknown gene.
- H2O + UDP-N-acetylglucosamine => N-Acetyl-D-mannosamine + UDP in the c0pr. UDP-N-acetyl-D-glucosamine 2-epimerase (EC 3.2.1.183, 5.1.3.14), encoded by fig|6666666.670881.peg.1440.
- UDP-N-acetylglucosamine <=> UDP-N-acetyl-D-galactosamine in the c0pr. UDP-N-acetyl-D-glucosamine 4-epimerase (EC 5.1.3.2, 5.1.3.7), encoded by fig|6666666.670881.peg.882 or fig|6666666.670881.peg.457 or fig|6666666.670881.peg.1850 or fig|6666666.670881.peg.459.
- UDP-N-acetylglucosamine <=> UDP-N-acetyl-D-mannosamine in the c0pr. UDP-N-acetyl-D-glucosamine 2-epimerase (EC 5.1.3.14), encoded by fig|6666666.670881.peg.1440.